Glucosinolate biosynthesis in Blochmannia vafer (strain BVAF)
Subsystem of Path2Models BMID000000142038, a genome-scale metabolic model of Blochmannia vafer (strain BVAF). It holds 3 reactions and 1 gene.
The model assigns no subsystems; reactions are grouped by the KEGG pathway of their KEGG reaction, so a group may be only a fragment of its pathway. Arrows are two-way because the pipeline did not curate directions.

1. L-Valine:2-oxoglutarate aminotransferase (MNXR32586_i), EC 2.6.1.42, 2.6.1.6
   3-methyl-2-oxobutanoate + L-glutamate <-> L-valine zwitterion + 2-oxoglutarate  (intracellular)
   Genes: BVAF_593

2. L-Isoleucine:2-oxoglutarate aminotransferase (MNXR31743_i), EC 2.6.1.42, 2.6.1.67
   2-oxoglutarate + L-isoleucine zwitterion <-> (S)-3-methyl-2-oxovalerate + L-glutamate  (intracellular)
   Genes: BVAF_593

3. L-Leucine:2-oxoglutarate aminotransferase (MNXR31792_i), EC 2.6.1.42, 2.6.1.6, 2.6.1.67
   4-methyl-2-oxopentanoate + L-glutamate <-> L-leucine zwitterion + 2-oxoglutarate  (intracellular)
   Genes: BVAF_593